One subsystem of AGORA2 Streptococcus agalactiae str Gottschalk 1003A, a genome-scale metabolic model of Streptococcus agalactiae str Gottschalk 1003A, version 2.01: 6 reactions and 5 genes.

- ATP + myo-inositol 1,3,4,6-tetrakisphosphate(8-) -> ADP + H+ + myo-inositol 1,3,4,5,6-pentakisphosphate(10-) in the cytosol. ATP:1D-Myo-Inositol-1, 3, 4, 6-Tetrakisphosphate 5-Phosphotransferase (EC 2.7.1.140), encoded by SAG0194_RS119460 or WP_000604238.1.
- H2O + myo-inositol hexakisphosphate(12-) <-> myo-inositol 1,3,4,5,6-pentakisphosphate(10-) + phosphate in the cytosol. myo-Inositol-hexakisphosphate 6-phosphohydrolase, encoded by SAG0194_RS115985.
- H2O + 1D-myo-inositol 1-phosphate(2-) -> myo-inositol + phosphate in the cytosol. Myo-Inositol 1-Phosphatase (EC 3.1.3.25), encoded by SAG0194_RS113590.
- H2O + 1D-myo-inositol 3-phosphate(2-) -> myo-inositol + phosphate in the cytosol. Myo-Inositol 3-Phosphatase (EC 3.1.3.25), encoded by SAG0194_RS113590.
- H2O + 1D-myo-inositol 4-phosphate(2-) -> myo-inositol + phosphate in the cytosol. Myo-Inositol 4-Phosphatase (EC 3.1.3.25), encoded by SAG0194_RS113590.
- ATP + 1-phosphatidyl-1D-myo-inositol 4-phosphate(3-) <-> ADP + H+ + phosphatidylinositol 4,5-bisphosphate in the cytosol. ATP:1-phosphatidyl-1D-myo-inositol-4-phosphate 5-phosphotransferase, encoded by QOR44_RS03075 [WP_001127193.1].

Subsystem: Inositol phosphate metabolism